Pathway: Microbial metabolism in diverse environments - Blastococcus brunescens (part 1 of 2)
KEGG pathway bbrg01120
Organism: Blastococcus brunescens (Prokaryotes > Bacteria > Actinomycetota > Blastococcus)
Genes are placed on KEGG's reference pathway by orthology. The organism may not use every step.
Class: Pathway map

Assimilatory sulfate reduction, sulfate => H2S (module M00176, complete in this genome):
Step 1: Sulfate <=> Adenylyl sulfate. ATP + Sulfate <=> Diphosphate + Adenylyl sulfate (R00529, EC 2.7.7.4). Catalysed by sulfate adenylyltransferase subunit 2: cysD (U6N30_00180), cysD (U6N30_26255); sulfate adenylyltransferase: cysC (U6N30_00130).
Step 2: Adenylyl sulfate <=> 3'-Phosphoadenylyl sulfate. Reaction R00509. No gene is listed for this step.
Step 3: 3'-Phosphoadenylyl sulfate <=> Sulfite. Thioredoxin + 3'-Phosphoadenylyl sulfate <=> Thioredoxin disulfide + Sulfite + Adenosine 3',5'-bisphosphate (R02021, EC 1.8.4.8). Catalysed by phosphoadenosine phosphosulfate reductase: U6N30_03995.
Step 4: Sulfite <=> Hydrogen sulfide. Hydrogen sulfide + 6 Oxidized ferredoxin + 3 H2O <=> Sulfite + 6 Reduced ferredoxin + 6 H+ (R00859, EC 1.8.7.1). Catalysed by sulfite reductase (ferredoxin): U6N30_04005.

Pentose phosphate pathway (Pentose phosphate cycle) (module M00004, partly present):
Step 1: beta-D-Glucose 6-phosphate <=> D-Glucono-1,5-lactone 6-phosphate. beta-D-Glucose 6-phosphate + NADP+ <=> D-Glucono-1,5-lactone 6-phosphate + NADPH + H+ (R02736, EC 1.1.1.363, 1.1.1.49). Catalysed by glucose-6-phosphate 1-dehydrogenase: U6N30_29135. Alternatively: beta-D-Glucose 6-phosphate + NAD+ <=> D-Glucono-1,5-lactone 6-phosphate + NADH + H+ (R10907, EC 1.1.1.363). Catalysed by glucose-6-phosphate 1-dehydrogenase: U6N30_29135.
Step 2: D-Glucono-1,5-lactone 6-phosphate <=> 6-Phospho-D-gluconate. Reaction R02035. No gene is listed for this step.
Step 3: 6-Phospho-D-gluconate <=> D-Ribulose 5-phosphate. 6-Phospho-D-gluconate + NADP+ <=> D-Ribulose 5-phosphate + CO2 + NADPH + H+ (R01528, EC 1.1.1.44). Catalysed by 6-phosphogluconate dehydrogenase: gnd (U6N30_29965). Alternatively: 6-Phospho-D-gluconate + NAD+ <=> D-Ribulose 5-phosphate + CO2 + NADH + H+ (R10221, EC 1.1.1.343). Catalysed by 6-phosphogluconate dehydrogenase: gnd.
Step 4: D-Ribulose 5-phosphate <=> D-Xylulose 5-phosphate (R01529, EC 5.1.3.1). Catalysed by ribulose-phosphate 3-epimerase: rpe (U6N30_12625).
Step 5: From the product of step 3: D-Ribulose 5-phosphate <=> D-Ribose 5-phosphate. Reaction R01056. No gene is listed for this step.
Step 6: D-Ribose 5-phosphate + D-Xylulose 5-phosphate <=> Sedoheptulose 7-phosphate + D-Glyceraldehyde 3-phosphate. Sedoheptulose 7-phosphate + D-Glyceraldehyde 3-phosphate <=> D-Ribose 5-phosphate + D-Xylulose 5-phosphate (R01641, EC 2.2.1.1). Catalysed by transketolase: U6N30_07435, U6N30_07440, U6N30_07445, U6N30_17495.
Step 7: Sedoheptulose 7-phosphate + D-Glyceraldehyde 3-phosphate <=> D-Erythrose 4-phosphate + D-Fructose 6-phosphate (R08575, EC 2.2.1.2). Catalysed by transaldolase: tal (U6N30_17505).
Step 8: D-Erythrose 4-phosphate + D-Xylulose 5-phosphate <=> D-Fructose 6-phosphate + D-Glyceraldehyde 3-phosphate. D-Fructose 6-phosphate + D-Glyceraldehyde 3-phosphate <=> D-Erythrose 4-phosphate + D-Xylulose 5-phosphate (R01067, EC 2.2.1.1). Catalysed by transketolase: U6N30_07435, U6N30_07440, U6N30_07445, U6N30_17495.
Step 9: D-Fructose 6-phosphate <=> alpha-D-Glucose 6-phosphate. alpha-D-Glucose 6-phosphate <=> D-Fructose 6-phosphate (R13199, EC 5.3.1.9). Catalysed by glucose-6-phosphate isomerase: U6N30_17510.
Step 10: alpha-D-Glucose 6-phosphate <=> beta-D-Glucose 6-phosphate (R02739, EC 5.3.1.9). Catalysed by glucose-6-phosphate isomerase: U6N30_17510.

Reductive citrate cycle (Arnon-Buchanan cycle) (module M00173, partly present):
Step 1: Acetyl-CoA <=> Pyruvate. 2 Reduced ferredoxin + Acetyl-CoA + CO2 + 2 H+ <=> 2 Oxidized ferredoxin + Pyruvate + CoA (R01196, EC 1.2.7.11). Catalysed by 2-oxoglutarate/2-oxoacid ferredoxin oxidoreductase subunit alpha: U6N30_25485; 2-oxoglutarate/2-oxoacid ferredoxin oxidoreductase subunit beta: U6N30_25495.
Step 2: Pyruvate <=> Phosphoenolpyruvate. ATP + Pyruvate + H2O <=> AMP + Phosphoenolpyruvate + Orthophosphate (R00199, EC 2.7.9.2). Catalysed by pyruvate, water dikinase: U6N30_06485, U6N30_10480.
Step 3: Phosphoenolpyruvate <=> Oxaloacetate. Reaction R00345. No gene is listed for this step.
Step 4: Oxaloacetate <=> (S)-Malate. (S)-Malate + NAD+ <=> Oxaloacetate + NADH + H+ (R00342, EC 1.1.1.37). Catalysed by malate dehydrogenase: mdh (U6N30_24590).
Step 5: (S)-Malate <=> Fumarate. (S)-Malate <=> Fumarate + H2O (R01082, EC 4.2.1.2). Catalysed by fumarate hydratase, class II: U6N30_03465.
Step 6: Fumarate <=> Succinate. Quinone + Succinate <=> Hydroquinone + Fumarate (R02164, EC 1.3.5.1). Catalysed by succinate dehydrogenase iron-sulfur subunit: U6N30_03800; succinate dehydrogenase cytochrome b subunit: U6N30_03900.
Step 7: Succinate <=> Succinyl-CoA. ATP + Succinate + CoA <=> ADP + Orthophosphate + Succinyl-CoA (R00405, EC 6.2.1.5). Catalysed by succinyl-CoA synthetase alpha subunit: sucD (U6N30_24635); succinyl-CoA synthetase beta subunit: U6N30_24645.
Step 8: Succinyl-CoA <=> 2-Oxoglutarate. 2 Reduced ferredoxin + Succinyl-CoA + CO2 + 2 H+ <=> 2 Oxidized ferredoxin + 2-Oxoglutarate + CoA (R01197, EC 1.2.7.11, 1.2.7.3). Catalysed by 2-oxoglutarate/2-oxoacid ferredoxin oxidoreductase subunit alpha: U6N30_25485; 2-oxoglutarate/2-oxoacid ferredoxin oxidoreductase subunit beta: U6N30_25495.
Step 9: 2-Oxoglutarate <=> Isocitrate. Isocitrate + NADP+ <=> 2-Oxoglutarate + CO2 + NADPH + H+ (R00267, EC 1.1.1.42). Catalysed by isocitrate dehydrogenase: U6N30_24585.
Step 10: Isocitrate <=> cis-Aconitate. Isocitrate <=> cis-Aconitate + H2O (R01900, EC 4.2.1.3). Catalysed by aconitate hydratase A / 2-methylisocitrate dehydratase: U6N30_17330.
Step 11: cis-Aconitate <=> Citrate. Citrate <=> cis-Aconitate + H2O (R01325, EC 4.2.1.3). Catalysed by aconitate hydratase A / 2-methylisocitrate dehydratase: U6N30_17330.
Step 12: Citrate <=> (3S)-Citryl-CoA. Reaction R01322. No gene is listed for this step.
Step 13: (3S)-Citryl-CoA <=> Oxaloacetate + Acetyl-CoA. Reaction R00354. No gene is listed for this step.

Reductive pentose phosphate cycle (Calvin cycle) (module M00165, partly present):
Step 1: CO2 + D-Ribulose 1,5-bisphosphate <=> 3-Phospho-D-glycerate. Reaction R00024. No gene is listed for this step.
Step 2: 3-Phospho-D-glycerate <=> 3-Phospho-D-glyceroyl phosphate. Reaction R01512. No gene is listed for this step.
Step 3: 3-Phospho-D-glyceroyl phosphate <=> D-Glyceraldehyde 3-phosphate. D-Glyceraldehyde 3-phosphate + Orthophosphate + NAD+ <=> 3-Phospho-D-glyceroyl phosphate + NADH + H+ (R01061, EC 1.2.1.12). Catalysed by glyceraldehyde 3-phosphate dehydrogenase (phosphorylating): gap (U6N30_17585).
Step 4: D-Glyceraldehyde 3-phosphate <=> Glycerone phosphate (R01015, EC 5.3.1.1). Catalysed by triosephosphate isomerase (TIM): U6N30_17570, U6N30_17575.
Step 5: D-Glyceraldehyde 3-phosphate + Glycerone phosphate <=> D-Fructose 1,6-bisphosphate. D-Fructose 1,6-bisphosphate <=> Glycerone phosphate + D-Glyceraldehyde 3-phosphate (R01068, EC 4.1.2.13). Catalysed by fructose-bisphosphate aldolase, class II: fbaA (U6N30_26870).
Step 6: D-Fructose 1,6-bisphosphate <=> D-Fructose 6-phosphate. Reaction R00762. No gene is listed for this step.
Step 7: D-Fructose 6-phosphate + D-Glyceraldehyde 3-phosphate <=> D-Erythrose 4-phosphate + D-Xylulose 5-phosphate. Reaction R01067 (U6N30_07435, U6N30_07440, U6N30_07445, U6N30_17495), as in step 8 of module M00004.
Step 8: D-Erythrose 4-phosphate + Glycerone phosphate <=> Sedoheptulose 1,7-bisphosphate. Sedoheptulose 1,7-bisphosphate <=> Glycerone phosphate + D-Erythrose 4-phosphate (R01829, EC 4.1.2.13). Catalysed by fructose-bisphosphate aldolase, class II: fbaA.
Step 9: From the product of step 7: D-Erythrose 4-phosphate + D-Fructose 6-phosphate <=> Sedoheptulose 7-phosphate + D-Glyceraldehyde 3-phosphate. Reaction R08575 (tal), as in step 7 of module M00004.
Step 10: From the product of step 8: Sedoheptulose 1,7-bisphosphate <=> Sedoheptulose 7-phosphate. Reaction R01845. No gene is listed for this step.
Step 11: Sedoheptulose 7-phosphate + D-Glyceraldehyde 3-phosphate <=> D-Ribose 5-phosphate + D-Xylulose 5-phosphate. Reaction R01641 (U6N30_07435, U6N30_07440, U6N30_07445, U6N30_17495), as in step 6 of module M00004.
Step 12: D-Ribose 5-phosphate <=> D-Ribulose 5-phosphate. Reaction R01056. No gene is listed for this step.
Step 13: From the product of step 11: D-Xylulose 5-phosphate <=> D-Ribulose 5-phosphate. Reaction R01529 (rpe), as in step 4 of module M00004.
Step 14: D-Ribulose 5-phosphate <=> D-Ribulose 1,5-bisphosphate. Reaction R01523. No gene is listed for this step.

Phenylacetate degradation, phenylaxetate => acetyl-CoA/succinyl-CoA (module M00878, partly present):
Step 1: Phenylacetic acid <=> Phenylacetyl-CoA. ATP + Phenylacetic acid + CoA <=> AMP + Diphosphate + Phenylacetyl-CoA (R02539, EC 6.2.1.30). Catalysed by phenylacetate-CoA ligase: paaK (U6N30_07600).
Step 2: Phenylacetyl-CoA <=> 2-(1,2-Epoxy-1,2-dihydrophenyl)acetyl-CoA. Phenylacetyl-CoA + Oxygen + NADPH + H+ <=> 2-(1,2-Epoxy-1,2-dihydrophenyl)acetyl-CoA + H2O + NADP+ (R09838, EC 1.14.13.149). Catalysed by ring-1,2-phenylacetyl-CoA epoxidase subunit PaaA: paaA (U6N30_07595); ring-1,2-phenylacetyl-CoA epoxidase subunit PaaB: paaB (U6N30_07590); ring-1,2-phenylacetyl-CoA epoxidase subunit PaaC: U6N30_07585; ring-1,2-phenylacetyl-CoA epoxidase subunit PaaD: U6N30_07570; ring-1,2-phenylacetyl-CoA epoxidase subunit PaaE: U6N30_07565.
Step 3: 2-(1,2-Epoxy-1,2-dihydrophenyl)acetyl-CoA <=> 2-Oxepin-2(3H)-ylideneacetyl-CoA (R09837, EC 5.3.3.18). Catalysed by 2-(1,2-epoxy-1,2-dihydrophenyl)acetyl-CoA isomerase: U6N30_02565, U6N30_02570, U6N30_30390.
Step 4: 2-Oxepin-2(3H)-ylideneacetyl-CoA <=> 3-Oxo-5,6-dehydrosuberyl-CoA semialdehyde. Reaction R09836. No gene is listed for this step.
Step 5: 3-Oxo-5,6-dehydrosuberyl-CoA semialdehyde <=> 3-Oxo-5,6-dehydrosuberyl-CoA. Reaction R09820. No gene is listed for this step.
Step 6: 3-Oxo-5,6-dehydrosuberyl-CoA <=> 5-Carboxy-2-pentenoyl-CoA. 3-Oxo-5,6-dehydrosuberyl-CoA + CoA <=> 5-Carboxy-2-pentenoyl-CoA + Acetyl-CoA (R09839, EC 2.3.1.223). Catalysed by 2-(1,2-epoxy-1,2-dihydrophenyl)acetyl-CoA isomerase: U6N30_02565, U6N30_02570, U6N30_30390.
Step 7: 5-Carboxy-2-pentenoyl-CoA <=> (3S)-3-Hydroxyadipyl-CoA. 5-Carboxy-2-pentenoyl-CoA + H2O <=> (3S)-3-Hydroxyadipyl-CoA (R06942, EC 4.2.1.17). Catalysed by enoyl-CoA hydratase: U6N30_07300, U6N30_19430, U6N30_22320; 3-hydroxyacyl-CoA dehydrogenase / enoyl-CoA hydratase / 3-hydroxybutyryl-CoA epimerase: U6N30_06280.
Step 8: (3S)-3-Hydroxyadipyl-CoA <=> 3-Oxoadipyl-CoA. (3S)-3-Hydroxyadipyl-CoA + NAD+ <=> 3-Oxoadipyl-CoA + NADH + H+ (R06941, EC 1.1.1.157, 1.1.1.35). Catalysed by 3-hydroxybutyryl-CoA dehydrogenase: U6N30_22505, U6N30_32320; 3-hydroxyacyl-CoA dehydrogenase / enoyl-CoA hydratase / 3-hydroxybutyryl-CoA epimerase: U6N30_06280.
Step 9: 3-Oxoadipyl-CoA <=> Succinyl-CoA. Succinyl-CoA + Acetyl-CoA <=> CoA + 3-Oxoadipyl-CoA (R00829, EC 2.3.1.16). Catalysed by acetyl-CoA acyltransferase: U6N30_18130.

Further reactions:
Acetyl-CoA <=> Malonyl-CoA. ATP + Acetyl-CoA + HCO3- <=> ADP + Orthophosphate + Malonyl-CoA (R00742, EC 6.4.1.2). Catalysed by acetyl-CoA carboxylase biotin carboxyl carrier protein: U6N30_06505; acetyl-CoA/propionyl-CoA/long-chain acyl-CoA carboxylase, biotin carboxylase, biotin carboxyl carrier protein: U6N30_24165.
3-Hydroxypropionyl-CoA <=> Propenoyl-CoA. 3-Hydroxypropionyl-CoA <=> Propenoyl-CoA + H2O (R03045, EC 4.2.1.17). Catalysed by enoyl-CoA hydratase: U6N30_07300, U6N30_19430, U6N30_22320; 3-hydroxyacyl-CoA dehydrogenase / enoyl-CoA hydratase / 3-hydroxybutyryl-CoA epimerase: U6N30_06280.
Propanoyl-CoA <=> (S)-Methylmalonyl-CoA. ATP + Propanoyl-CoA + HCO3- <=> ADP + Orthophosphate + (S)-Methylmalonyl-CoA (R01859, EC 6.4.1.3). Catalysed by acetyl-CoA/propionyl-CoA/long-chain acyl-CoA carboxylase, biotin carboxylase, biotin carboxyl carrier protein: U6N30_24165; acyl-CoA carboxylase epsilon subunit: U6N30_24150.
(S)-Methylmalonyl-CoA <=> (R)-Methylmalonyl-CoA. (R)-Methylmalonyl-CoA <=> (S)-Methylmalonyl-CoA (R02765, EC 5.1.99.1). Catalysed by methylmalonyl-CoA/ethylmalonyl-CoA epimerase: mce (U6N30_22475).
(R)-Methylmalonyl-CoA <=> Succinyl-CoA (R00833, EC 5.4.99.2). Catalysed by methylmalonyl-CoA mutase: U6N30_24305, U6N30_24315.
Crotonoyl-CoA <=> (S)-3-Hydroxybutanoyl-CoA. (S)-3-Hydroxybutanoyl-CoA <=> Crotonoyl-CoA + H2O (R03026, EC 4.2.1.17). Catalysed by enoyl-CoA hydratase: U6N30_07300, U6N30_19430, U6N30_22320; 3-hydroxyacyl-CoA dehydrogenase / enoyl-CoA hydratase / 3-hydroxybutyryl-CoA epimerase: U6N30_06280.
(S)-3-Hydroxybutanoyl-CoA <=> Acetoacetyl-CoA. (S)-3-Hydroxybutanoyl-CoA + NAD+ <=> Acetoacetyl-CoA + NADH + H+ (R01975, EC 1.1.1.35). Catalysed by 3-hydroxyacyl-CoA dehydrogenase / enoyl-CoA hydratase / 3-hydroxybutyryl-CoA epimerase: U6N30_06280.
Acetoacetyl-CoA <=> Acetyl-CoA. 2 Acetyl-CoA <=> CoA + Acetoacetyl-CoA (R00238, EC 2.3.1.16, 2.3.1.9). Catalysed by acetyl-CoA C-acetyltransferase: U6N30_02915, U6N30_06270, U6N30_06315, U6N30_07390, U6N30_20130, U6N30_22470, U6N30_32040; acetyl-CoA acyltransferase: U6N30_18130.
(2S)-Ethylmalonyl-CoA <=> (2R)-Ethylmalonyl-CoA (R09979, EC 5.1.99.1). Catalysed by methylmalonyl-CoA/ethylmalonyl-CoA epimerase: mce.
Oxaloacetate + Acetyl-CoA <=> Citrate. Citrate + CoA <=> Acetyl-CoA + H2O + Oxaloacetate (R00351, EC 2.3.3.1). Catalysed by citrate synthase: U6N30_02310, U6N30_03410.
Isocitrate <=> Oxalosuccinate. Isocitrate + NADP+ <=> Oxalosuccinate + NADPH + H+ (R01899, EC 1.1.1.42). Catalysed by isocitrate dehydrogenase: U6N30_24585.
Oxalosuccinate <=> 2-Oxoglutarate. Oxalosuccinate <=> 2-Oxoglutarate + CO2 (R00268, EC 1.1.1.42). Catalysed by isocitrate dehydrogenase: U6N30_24585.
2-Oxoglutarate <=> L-Glutamate. L-Glutamate + NADP+ + H2O <=> 2-Oxoglutarate + Ammonia + NADPH + H+ (R00248, EC 1.4.1.4). Catalysed by glutamate dehydrogenase (NADP+): gdhA (U6N30_27845).
5-Oxopentanoate <=> Glutarate. 5-Oxopentanoate + NAD+ + H2O <=> Glutarate + NADH + H+ (R02401, EC 1.2.1.20). Catalysed by succinate-semialdehyde dehydrogenase / glutarate-semialdehyde dehydrogenase: U6N30_07260, U6N30_16015.
Glutaryl-CoA <=> Crotonoyl-CoA. Glutaryl-CoA + Electron-transferring flavoprotein <=> Crotonoyl-CoA + Reduced electron-transferring flavoprotein + CO2 (R02488, EC 1.3.8.6). Catalysed by glutaryl-CoA dehydrogenase: U6N30_09335.
L-Serine <=> Hydroxypyruvate. L-Serine + Glyoxylate <=> Hydroxypyruvate + Glycine (R00588, EC 2.6.1.45). Catalysed by alanine-glyoxylate transaminase / serine-glyoxylate transaminase / serine-pyruvate transaminase: U6N30_12305.
2-Phospho-D-glycerate <=> Phosphoenolpyruvate. 2-Phospho-D-glycerate <=> Phosphoenolpyruvate + H2O (R00658, EC 4.2.1.11). Catalysed by enolase 1/2/3: eno (U6N30_02860).
trans-Cinnamate <=> cis-3-(3-Carboxyethenyl)-3,5-cyclohexadiene-1,2-diol. trans-Cinnamate + Oxygen + NADH + H+ <=> cis-3-(3-Carboxyethenyl)-3,5-cyclohexadiene-1,2-diol + NAD+ (R06783, EC 1.14.12.19). Catalysed by 3-phenylpropionate/trans-cinnamate dioxygenase ferredoxin component: U6N30_17445.
4-Methylbenzyl alcohol <=> p-Tolualdehyde. 4-Methylbenzyl alcohol + NAD+ <=> p-Tolualdehyde + NADH + H+ (R05282, EC 1.1.1.90). Catalysed by aryl-alcohol dehydrogenase: U6N30_06985.
2-Methylbenzyl alcohol <=> 2-Methylbenzaldehyde. 2-Methylbenzyl alcohol + NAD+ <=> 2-Methylbenzaldehyde + NADH + H+ (R05348, EC 1.1.1.90). Catalysed by aryl-alcohol dehydrogenase: U6N30_06985.
3-Methylbenzyl alcohol <=> 3-Methylbenzaldehyde. 3-Methylbenzyl alcohol + NAD+ <=> 3-Methylbenzaldehyde + NADH + H+ (R05347, EC 1.1.1.90). Catalysed by aryl-alcohol dehydrogenase: U6N30_06985.
Nicotine <=> (S)-6-Hydroxynicotine. Nicotine + Acceptor + H2O <=> (S)-6-Hydroxynicotine + Reduced acceptor (R02860, EC 1.5.99.4). Catalysed by nicotine dehydrogenase subunit C: U6N30_28285.
(R)-Nicotine <=> (R)-6-Hydroxynicotine. (R)-Nicotine + Acceptor + H2O <=> (R)-6-Hydroxynicotine + Reduced acceptor (R07946, EC 1.5.99.4). Catalysed by nicotine dehydrogenase subunit C: U6N30_28285.
6-Hydroxypseudooxynicotine <=> 2,6-Dihydroxypseudooxynicotine. 6-Hydroxypseudooxynicotine + Acceptor + H2O <=> 2,6-Dihydroxypseudooxynicotine + Reduced acceptor (R07514, EC 1.5.99.14). Catalysed by 6-hydroxypseudooxynicotine dehydrogenase subunit alpha: U6N30_28555.
Acetate <=> Acetyl-CoA. ATP + Acetate + CoA <=> AMP + Diphosphate + Acetyl-CoA (R00235, EC 6.2.1.1). Catalysed by acetyl-CoA synthetase: acs (U6N30_01135).
10-Formyltetrahydrofolate <=> 5,10-Methenyltetrahydrofolate. 5,10-Methenyltetrahydrofolate + H2O <=> 10-Formyltetrahydrofolate + H+ (R01655, EC 3.5.4.9). Catalysed by methylenetetrahydrofolate dehydrogenase (NADP+) / methenyltetrahydrofolate cyclohydrolase: U6N30_09095.
5,10-Methenyltetrahydrofolate <=> 5,10-Methylenetetrahydrofolate. 5,10-Methylenetetrahydrofolate + NADP+ <=> 5,10-Methenyltetrahydrofolate + NADPH (R01220, EC 1.5.1.5). Catalysed by methylenetetrahydrofolate dehydrogenase (NADP+) / methenyltetrahydrofolate cyclohydrolase: U6N30_09095.
5,10-Methylenetetrahydrofolate <=> 5-Methyltetrahydrofolate. 5-Methyltetrahydrofolate + NAD+ <=> 5,10-Methylenetetrahydrofolate + NADH + H+ (R07168, EC 1.5.1.54). Catalysed by methylenetetrahydrofolate reductase (NADH): U6N30_09100.
(2S)-2-Phospholactate <=> (2S)-Lactyl-2-diphospho-5'-guanosine. (2S)-2-Phospholactate + GTP <=> (2S)-Lactyl-2-diphospho-5'-guanosine + Diphosphate (R09397, EC 2.7.7.68). Catalysed by 2-phospho-L-lactate/phosphoenolpyruvate guanylyltransferase: cofC (U6N30_21870).
Coenzyme F420-0 <=> Coenzyme F420-1. Coenzyme F420-0 + GTP + L-Glutamate <=> Coenzyme F420-1 + GDP + Orthophosphate (R09399, EC 6.3.2.31). Catalysed by dehydro coenzyme F420 reductase / coenzyme F420-0:L-glutamate ligase / coenzyme F420-1:gamma-L-glutamate ligase: cofE (U6N30_23945).
Coenzyme F420-1 <=> Coenzyme F420. Coenzyme F420-1 + GTP + L-Glutamate <=> Coenzyme F420 + GDP + Orthophosphate (R09400, EC 6.3.2.34). Catalysed by dehydro coenzyme F420 reductase / coenzyme F420-0:L-glutamate ligase / coenzyme F420-1:gamma-L-glutamate ligase: cofE.
Maleamate <=> Maleic acid. Maleic acid + Ammonia <=> Maleamate + H2O (R03540, EC 3.5.1.107). Catalysed by maleamate amidohydrolase: U6N30_18935.
(2R)-3-Sulfolactate <=> 3-Sulfopyruvate. (2R)-3-Sulfolactate + NAD+ <=> 3-Sulfopyruvate + NADH + H+ (R07136, EC 1.1.1.37). Catalysed by malate dehydrogenase: mdh.
L-Aspartate <=> 4-Phospho-L-aspartate. ATP + L-Aspartate <=> ADP + 4-Phospho-L-aspartate (R00480, EC 2.7.2.4). Catalysed by aspartate kinase: U6N30_00985.
4-Phospho-L-aspartate <=> L-Aspartate 4-semialdehyde. L-Aspartate 4-semialdehyde + Orthophosphate + NADP+ <=> 4-Phospho-L-aspartate + NADPH + H+ (R02291, EC 1.2.1.11). Catalysed by aspartate-semialdehyde dehydrogenase: U6N30_00990.
L-Ribulose 5-phosphate <=> D-Xylulose 5-phosphate (R05850, EC 5.1.3.4). Catalysed by L-ribulose-5-phosphate 4-epimerase: U6N30_31545.
D-Fructose 6-phosphate <=> D-Fructose 1,6-bisphosphate. ATP + D-Fructose 6-phosphate <=> ADP + D-Fructose 1,6-bisphosphate (R00756, EC 2.7.1.11). Catalysed by ATP-dependent phosphofructokinase / diphosphate-dependent phosphofructokinase: U6N30_30300.
2-Oxo-2,3-dihydrofuran-5-acetate <=> 3-Oxoadipate. 2-Oxo-2,3-dihydrofuran-5-acetate + H2O <=> 3-Oxoadipate (R02991, EC 3.1.1.24). Catalysed by 3-oxoadipate enol-lactonase: pcaD (U6N30_16185).
Benzyl alcohol <=> Benzaldehyde. Benzyl alcohol + NAD+ <=> Benzaldehyde + NADH + H+ (R01763, EC 1.1.1.90). Catalysed by aryl-alcohol dehydrogenase: U6N30_06985.
4,5-Dihydroxyphthalate <=> 3,4-Dihydroxybenzoate. 4,5-Dihydroxyphthalate <=> 3,4-Dihydroxybenzoate + CO2 (R01635, EC 4.1.1.55). Catalysed by 4,5-dihydroxyphthalate decarboxylase: U6N30_28310, U6N30_28410.
Nitrite <=> Nitrate. Nitrite + Acceptor + H2O <=> Nitrate + Reduced acceptor (R00798, EC 1.7.99.-). Catalysed by assimilatory nitrate reductase catalytic subunit: U6N30_12980.
(Z)-But-2-ene-1,2,3-tricarboxylate <=> (2S,3R)-3-Hydroxybutane-1,2,3-tricarboxylate. (2S,3R)-3-Hydroxybutane-1,2,3-tricarboxylate <=> (Z)-But-2-ene-1,2,3-tricarboxylate + H2O (R04425, EC 4.2.1.99). Catalysed by aconitate hydratase A / 2-methylisocitrate dehydratase: U6N30_17330.
Glycolate <=> Glyoxylate. Glycolate + Oxygen <=> Glyoxylate + Hydrogen peroxide (R00475, EC 1.1.3.15). Catalysed by glycolate dehydrogenase FAD-linked subunit: U6N30_26895.
Glycolate <=> Glyoxylate. Glycolate + Acceptor <=> Glyoxylate + Reduced acceptor (R00476, EC 1.1.99.14). Catalysed by glycolate dehydrogenase FAD-linked subunit: U6N30_26895.
Phosphoenolpyruvate <=> Enolpyruvoyl-2-diphospho-5'-guanosine. Phosphoenolpyruvate + GTP <=> Enolpyruvoyl-2-diphospho-5'-guanosine + Diphosphate (R12646, EC 2.7.7.105). Catalysed by 2-phospho-L-lactate/phosphoenolpyruvate guanylyltransferase: cofC.
Dehydro coenzyme F420-0 <=> Coenzyme F420-0. Coenzyme F420-0 + FMN <=> Dehydro coenzyme F420-0 + Reduced FMN (R12720, EC 1.3.8.17). Catalysed by dehydro coenzyme F420 reductase / coenzyme F420-0:L-glutamate ligase / coenzyme F420-1:gamma-L-glutamate ligase: cofE.
Pyruvate <=> Acetyl-CoA. Pyruvate + CoA + NAD+ <=> Acetyl-CoA + CO2 + NADH + H+ (R00209, EC 1.2.1.104). Catalysed by dihydrolipoyl dehydrogenase: lpdA (U6N30_10665).
Succinate semialdehyde <=> Succinate. Succinate semialdehyde + NAD+ + H2O <=> Succinate + NADH + H+ (R00713, EC 1.2.1.16). Catalysed by succinate-semialdehyde dehydrogenase / glutarate-semialdehyde dehydrogenase: U6N30_07260, U6N30_16015.
Succinate semialdehyde <=> Succinate. Succinate semialdehyde + NADP+ + H2O <=> Succinate + NADPH + H+ (R00714, EC 1.2.1.16, 1.2.1.79). Catalysed by succinate-semialdehyde dehydrogenase / glutarate-semialdehyde dehydrogenase: U6N30_07260, U6N30_16015.
(S)-3-Hydroxybutanoyl-CoA <=> Acetoacetyl-CoA. (S)-3-Hydroxybutanoyl-CoA + NADP+ <=> Acetoacetyl-CoA + NADPH + H+ (R01976, EC 1.1.1.157). Catalysed by 3-hydroxybutyryl-CoA dehydrogenase: U6N30_22505, U6N30_32320.
Adipate semialdehyde <=> Adipate. Adipate semialdehyde + NADP+ + H2O <=> Adipate + NADPH + H+ (R05099, EC 1.2.1.4). Catalysed by NADP-dependent aldehyde dehydrogenase: U6N30_15745.
2-Oxoglutarate <=> Succinyl-CoA. 2-Oxoglutarate + CoA + NAD+ <=> Succinyl-CoA + CO2 + NADH + H+ (R08549, EC 1.2.1.105). Catalysed by dihydrolipoyl dehydrogenase: lpdA.
L-Glutamate <=> L-Glutamyl-tRNA(Glu). tRNA(Glu) + L-Glutamate + ATP <=> L-Glutamyl-tRNA(Glu) + Diphosphate + AMP (R05578, EC 6.1.1.17). Catalysed by glutamyl-tRNA synthetase: U6N30_22005.
5-Aminolevulinate <=> Porphobilinogen. 2 5-Aminolevulinate <=> Porphobilinogen + 2 H2O (R00036, EC 4.2.1.24). Catalysed by porphobilinogen synthase: hemB (U6N30_25770).
Porphobilinogen <=> Hydroxymethylbilane. 4 Porphobilinogen + H2O <=> Hydroxymethylbilane + 4 Ammonia (R00084, EC 2.5.1.61). Catalysed by hydroxymethylbilane synthase: hemC (U6N30_25780).
Hydroxymethylbilane <=> Uroporphyrinogen III. Hydroxymethylbilane <=> Uroporphyrinogen III + H2O (R03165, EC 4.2.1.75). Catalysed by uroporphyrinogen-III synthase: U6N30_13040; uroporphyrinogen III methyltransferase / synthase: U6N30_25775.
Uroporphyrinogen III <=> Precorrin 2. 2 S-Adenosyl-L-methionine + Uroporphyrinogen III <=> 2 S-Adenosyl-L-homocysteine + Precorrin 2 (R03194, EC 2.1.1.107). Catalysed by uroporphyrin-III C-methyltransferase / precorrin-2 dehydrogenase / sirohydrochlorin ferrochelatase: cobA (U6N30_01165); uroporphyrinogen III methyltransferase / synthase: U6N30_25775.
